Pathway: Biosynthesis of cofactors - Macrococcus brunensis
KEGG pathway mbru01240
Organism: Macrococcus brunensis (Prokaryotes > Bacteria > Bacilli > Macrococcus)
Projected from a reference pathway through KEGG orthologs, so not all of it need apply to this organism.
Class: Pathway map

## Riboflavin biosynthesis, plants and bacteria, GTP => riboflavin/FMN/FAD (module M00125, complete in this genome)
1) GTP => 2,5-Diamino-6-(5-phospho-D-ribosylamino)pyrimidin-4(3H)-one. GTP + 4 H2O <=> Formate + 2,5-Diamino-6-(5-phospho-D-ribosylamino)pyrimidin-4(3H)-one + 2 Orthophosphate (R00425, EC 3.5.4.25). Catalysed by 3,4-dihydroxy 2-butanone 4-phosphate synthase / GTP cyclohydrolase II: ribB (MGG13_08230).
2) 2,5-Diamino-6-(5-phospho-D-ribosylamino)pyrimidin-4(3H)-one => 5-Amino-6-(5'-phosphoribosylamino)uracil. 2,5-Diamino-6-(5-phospho-D-ribosylamino)pyrimidin-4(3H)-one + H2O <=> 5-Amino-6-(5'-phosphoribosylamino)uracil + Ammonia (R03459, EC 3.5.4.26). Catalysed by diaminohydroxyphosphoribosylaminopyrimidine deaminase / 5-amino-6-(5-phosphoribosylamino)uracil reductase: ribD (MGG13_08240).
3) 5-Amino-6-(5'-phosphoribosylamino)uracil => 5-Amino-6-(5'-phospho-D-ribitylamino)uracil. 5-Amino-6-(5'-phospho-D-ribitylamino)uracil + NADP+ <=> 5-Amino-6-(5'-phosphoribosylamino)uracil + NADPH + H+ (R03458, EC 1.1.1.193). Catalysed by diaminohydroxyphosphoribosylaminopyrimidine deaminase / 5-amino-6-(5-phosphoribosylamino)uracil reductase: ribD.
4) 5-Amino-6-(5'-phospho-D-ribitylamino)uracil => 5-Amino-6-(1-D-ribitylamino)uracil. 5-Amino-6-(5'-phospho-D-ribitylamino)uracil + H2O <=> 5-Amino-6-(1-D-ribitylamino)uracil + Orthophosphate (R07280, EC 3.1.3.104). Catalysed by 5-amino-6-(5-phospho-D-ribitylamino)uracil phosphatase: MGG13_03745.
5) New starting compound: D-Ribulose 5-phosphate => L-3,4-Dihydroxybutan-2-one 4-phosphate. D-Ribulose 5-phosphate <=> L-3,4-Dihydroxybutan-2-one 4-phosphate + Formate (R07281, EC 4.1.99.12). Catalysed by 3,4-dihydroxy 2-butanone 4-phosphate synthase / GTP cyclohydrolase II: ribB.
6) 5-Amino-6-(1-D-ribitylamino)uracil + L-3,4-Dihydroxybutan-2-one 4-phosphate => 6,7-Dimethyl-8-(D-ribityl)lumazine. 5-Amino-6-(1-D-ribitylamino)uracil + L-3,4-Dihydroxybutan-2-one 4-phosphate <=> 6,7-Dimethyl-8-(D-ribityl)lumazine + 2 H2O + Orthophosphate (R04457, EC 2.5.1.78). Catalysed by 6,7-dimethyl-8-ribityllumazine synthase: ribE (MGG13_08225).
7) 6,7-Dimethyl-8-(D-ribityl)lumazine => Riboflavin. 2 6,7-Dimethyl-8-(D-ribityl)lumazine <=> Riboflavin + 5-Amino-6-(1-D-ribitylamino)uracil (R00066, EC 2.5.1.9). Catalysed by riboflavin synthase: MGG13_08235.
8) Riboflavin => FMN. ATP + Riboflavin <=> ADP + FMN (R00549, EC 2.7.1.26). Catalysed by riboflavin kinase / FMN adenylyltransferase: MGG13_05255.
9) FMN => FAD. ATP + FMN <=> Diphosphate + FAD (R00161, EC 2.7.7.2). Catalysed by riboflavin kinase / FMN adenylyltransferase: MGG13_05255.

## Menaquinone biosynthesis, chorismate (+ polyprenyl-PP) => menaquinol (module M00116, complete in this genome)
1) Chorismate <=> Isochorismate (R01717, EC 5.4.4.2). Catalysed by menaquinone-specific isochorismate synthase: MGG13_08475.
2) Isochorismate => 2-Succinyl-5-enolpyruvyl-6-hydroxy-3-cyclohexene-1-carboxylate. Isochorismate + 2-Oxoglutarate <=> 2-Succinyl-5-enolpyruvyl-6-hydroxy-3-cyclohexene-1-carboxylate + CO2 (R08165, EC 2.2.1.9). Catalysed by 2-succinyl-5-enolpyruvyl-6-hydroxy-3-cyclohexene-1-carboxylate synthase: menD (MGG13_08470).
3) 2-Succinyl-5-enolpyruvyl-6-hydroxy-3-cyclohexene-1-carboxylate => (1R,6R)-6-Hydroxy-2-succinylcyclohexa-2,4-diene-1-carboxylate. 2-Succinyl-5-enolpyruvyl-6-hydroxy-3-cyclohexene-1-carboxylate <=> (1R,6R)-6-Hydroxy-2-succinylcyclohexa-2,4-diene-1-carboxylate + Pyruvate (R08166, EC 4.2.99.20). Catalysed by 2-succinyl-6-hydroxy-2,4-cyclohexadiene-1-carboxylate synthase: menH (MGG13_08465).
4) (1R,6R)-6-Hydroxy-2-succinylcyclohexa-2,4-diene-1-carboxylate => 2-Succinylbenzoate. 2-Succinylbenzoate + H2O <=> (1R,6R)-6-Hydroxy-2-succinylcyclohexa-2,4-diene-1-carboxylate (R04031, EC 4.2.1.113). Catalysed by o-succinylbenzoate synthase: MGG13_08450.
5) 2-Succinylbenzoate => 2-Succinylbenzoyl-CoA. ATP + 2-Succinylbenzoate + CoA <=> AMP + Diphosphate + 2-Succinylbenzoyl-CoA (R04030, EC 6.2.1.26). Catalysed by o-succinylbenzoate---CoA ligase: menE (MGG13_08455).
6) 2-Succinylbenzoyl-CoA => 1,4-Dihydroxy-2-naphthoyl-CoA. 2-Succinylbenzoyl-CoA <=> 1,4-Dihydroxy-2-naphthoyl-CoA + H2O (R07263, EC 4.1.3.36). Catalysed by naphthoate synthase: menB (MGG13_08460).
7) 1,4-Dihydroxy-2-naphthoyl-CoA => 1,4-Dihydroxy-2-naphthoate. 1,4-Dihydroxy-2-naphthoyl-CoA + H2O <=> 1,4-Dihydroxy-2-naphthoate + CoA (R07262, EC 3.1.2.28). Catalysed by 1,4-dihydroxy-2-naphthoyl-CoA hydrolase: MGG13_03600.
8) 1,4-Dihydroxy-2-naphthoate + all-trans-Polyprenyl diphosphate => Demethylmenaquinol. all-trans-Polyprenyl diphosphate + 1,4-Dihydroxy-2-naphthoate <=> Demethylmenaquinol + Diphosphate + CO2 (R10757, EC 2.5.1.74). Catalysed by 1,4-dihydroxy-2-naphthoate polyprenyltransferase: MGG13_08480.
9) Demethylmenaquinol => Menaquinol. Demethylmenaquinol + S-Adenosyl-L-methionine <=> Menaquinol + S-Adenosyl-L-homocysteine (R09736, EC 2.1.1.163). Catalysed by demethylmenaquinone methyltransferase / 2-methoxy-6-polyprenyl-1,4-benzoquinol methylase: MGG13_06475.

## Heme biosynthesis, bacteria, glutamyl-tRNA => coproporphyrin III => heme (module M00926, complete in this genome)
1) L-Glutamyl-tRNA(Glu) => (S)-4-Amino-5-oxopentanoate. L-Glutamyl-tRNA(Glu) + NADPH + H+ <=> (S)-4-Amino-5-oxopentanoate + tRNA(Glu) + NADP+ (R04109, EC 1.2.1.70). Catalysed by glutamyl-tRNA reductase: hemA (MGG13_07535).
2) (S)-4-Amino-5-oxopentanoate => 5-Aminolevulinate. 5-Aminolevulinate <=> (S)-4-Amino-5-oxopentanoate (R02272, EC 5.4.3.8). Catalysed by glutamate-1-semialdehyde 2,1-aminomutase: hemL (MGG13_07510), MGG13_08925.
3) 5-Aminolevulinate => Porphobilinogen. 2 5-Aminolevulinate <=> Porphobilinogen + 2 H2O (R00036, EC 4.2.1.24). Catalysed by porphobilinogen synthase: hemB (MGG13_07515).
4) Porphobilinogen => Hydroxymethylbilane. 4 Porphobilinogen + H2O <=> Hydroxymethylbilane + 4 Ammonia (R00084, EC 2.5.1.61). Catalysed by hydroxymethylbilane synthase: hemC (MGG13_07525).
5) Hydroxymethylbilane => Uroporphyrinogen III. Hydroxymethylbilane <=> Uroporphyrinogen III + H2O (R03165, EC 4.2.1.75). Catalysed by uroporphyrinogen-III synthase: MGG13_07520.
6) Uroporphyrinogen III => Coproporphyrinogen III. Uroporphyrinogen III <=> Coproporphyrinogen III + 4 CO2 (R03197, EC 4.1.1.37). Catalysed by uroporphyrinogen decarboxylase: hemE (MGG13_08575).
7) Coproporphyrinogen III => Coproporphyrin III. Coproporphyrinogen III + 3 Oxygen <=> Coproporphyrin III + 3 Hydrogen peroxide (R04178, EC 1.3.3.15). Catalysed by protoporphyrinogen/coproporphyrinogen III oxidase: MGG13_08565.
8) Coproporphyrin III => Fe-coproporphyrin III. Fe-coproporphyrin III + 2 H+ <=> Coproporphyrin III + Fe2+ (R11329, EC 4.99.1.9). Catalysed by protoporphyrin/coproporphyrin ferrochelatase: hemH (MGG13_08570).
9) Fe-coproporphyrin III => Heme. Fe-coproporphyrin III + 2 Hydrogen peroxide <=> Heme + 2 CO2 + 4 H2O (R11522, EC 1.3.98.5). Catalysed by hydrogen peroxide-dependent heme synthase: MGG13_10360.

## Pyrimidine ribonucleotide biosynthesis, UMP => UDP/UTP,CDP/CTP (module M00052, complete in this genome)
1) UMP <=> UDP. ATP + UMP <=> ADP + UDP (R00158, EC 2.7.4.22). Catalysed by uridylate kinase: pyrH (MGG13_05145).
2) UDP <=> UTP. ATP + UDP <=> ADP + UTP (R00156, EC 2.7.4.6). Catalysed by nucleoside-diphosphate kinase: ndk (MGG13_06465).
3) UTP => CTP. ATP + UTP + Ammonia <=> ADP + Orthophosphate + CTP (R00571, EC 6.3.4.2). Catalysed by CTP synthase: MGG13_10035. Alternatively: ATP + UTP + L-Glutamine + H2O <=> ADP + Orthophosphate + CTP + L-Glutamate (R00573, EC 6.3.4.2). Catalysed by CTP synthase: MGG13_10035.
4) CTP <=> CDP. ATP + CDP <=> ADP + CTP (R00570, EC 2.7.4.6). Catalysed by nucleoside-diphosphate kinase: ndk.

## Pantothenate biosynthesis, valine/L-aspartate => pantothenate (module M00119, complete in this genome)
1) L-Valine <=> 3-Methyl-2-oxobutanoic acid. L-Valine + 2-Oxoglutarate <=> 3-Methyl-2-oxobutanoic acid + L-Glutamate (R01214, EC 2.6.1.42). Catalysed by branched-chain amino acid aminotransferase: MGG13_10460.
2) 3-Methyl-2-oxobutanoic acid => 2-Dehydropantoate. 5,10-Methylenetetrahydrofolate + 3-Methyl-2-oxobutanoic acid + H2O <=> Tetrahydrofolate + 2-Dehydropantoate (R01226, EC 2.1.2.11). Catalysed by 3-methyl-2-oxobutanoate hydroxymethyltransferase: panB (MGG13_05825).
3) 2-Dehydropantoate => (R)-Pantoate. (R)-Pantoate + NADP+ <=> 2-Dehydropantoate + NADPH + H+ (R02472, EC 1.1.1.169). Catalysed by 2-dehydropantoate 2-reductase: MGG13_05820, MGG13_08535.
4) New starting compound: L-Aspartate => beta-Alanine. L-Aspartate <=> beta-Alanine + CO2 (R00489, EC 4.1.1.11). Catalysed by aspartate 1-decarboxylase: MGG13_05835.
5) (R)-Pantoate + beta-Alanine => Pantothenate. ATP + (R)-Pantoate + beta-Alanine <=> AMP + Diphosphate + Pantothenate (R02473, EC 6.3.2.1). Catalysed by pantoate--beta-alanine ligase: panC (MGG13_05830).

## Coenzyme A biosynthesis, pantothenate => CoA (module M00120, complete in this genome)
1) Pantothenate => D-4'-Phosphopantothenate. ATP + Pantothenate <=> ADP + D-4'-Phosphopantothenate (R03018, EC 2.7.1.33). Catalysed by type II pantothenate kinase: coaW (MGG13_10050).
2) D-4'-Phosphopantothenate => (R)-4'-Phosphopantothenoyl-L-cysteine. CTP + D-4'-Phosphopantothenate + L-Cysteine <=> CMP + Diphosphate + (R)-4'-Phosphopantothenoyl-L-cysteine (R04231, EC 6.3.2.5). Catalysed by phosphopantothenoylcysteine decarboxylase / phosphopantothenate---cysteine ligase: coaBC (MGG13_04740).
3) (R)-4'-Phosphopantothenoyl-L-cysteine => Pantetheine 4'-phosphate. (R)-4'-Phosphopantothenoyl-L-cysteine <=> Pantetheine 4'-phosphate + CO2 (R03269, EC 4.1.1.36). Catalysed by phosphopantothenoylcysteine decarboxylase / phosphopantothenate---cysteine ligase: coaBC.
4) Pantetheine 4'-phosphate => Dephospho-CoA. ATP + Pantetheine 4'-phosphate <=> Diphosphate + Dephospho-CoA (R03035, EC 2.7.7.3). Catalysed by pantetheine-phosphate adenylyltransferase: coaD (MGG13_04515).
5) Dephospho-CoA => CoA. ATP + Dephospho-CoA <=> ADP + CoA (R00130, EC 2.7.1.24). Catalysed by dephospho-CoA kinase: coaE (MGG13_07810).

## Molybdenum cofactor biosynthesis, GTP => molybdenum cofactor (module M00880, complete in this genome)
1) GTP => (8S)-3',8-Cyclo-7,8-dihydroguanosine 5'-triphosphate. GTP + S-Adenosyl-L-methionine + Reduced acceptor <=> (8S)-3',8-Cyclo-7,8-dihydroguanosine 5'-triphosphate + 5'-Deoxyadenosine + L-Methionine + Acceptor (R09394, EC 4.1.99.22). Catalysed by GTP 3',8-cyclase: moaA (MGG13_00875).
2) (8S)-3',8-Cyclo-7,8-dihydroguanosine 5'-triphosphate => Precursor Z. (8S)-3',8-Cyclo-7,8-dihydroguanosine 5'-triphosphate + H2O <=> Precursor Z + Diphosphate (R11372, EC 4.6.1.17). Catalysed by cyclic pyranopterin monophosphate synthase: moaC (MGG13_00845).
3) Precursor Z => Molybdopterin. Precursor Z + 2 Thiocarboxy-[sulfur-carrier protein] <=> Molybdopterin + 2 Sulfur-carrier protein (R09395, EC 2.8.1.12). Catalysed by molybdopterin synthase catalytic subunit: MGG13_00860.
4) Molybdopterin => Adenylated molybdopterin. ATP + Molybdopterin <=> Diphosphate + Adenylated molybdopterin (R09726, EC 2.7.7.75). Catalysed by molybdopterin adenylyltransferase: MGG13_00840.
5) Adenylated molybdopterin => Molybdoenzyme molybdenum cofactor. Adenylated molybdopterin + Molybdate <=> Molybdoenzyme molybdenum cofactor + AMP + H2O (R09735, EC 2.10.1.1). Catalysed by molybdopterin molybdotransferase: MGG13_00850.

## Adenine ribonucleotide biosynthesis, IMP => ADP,ATP (module M00049, complete in this genome)
1) IMP => N6-(1,2-Dicarboxyethyl)-AMP. GTP + IMP + L-Aspartate <=> GDP + Orthophosphate + N6-(1,2-Dicarboxyethyl)-AMP (R01135, EC 6.3.4.4). Catalysed by adenylosuccinate synthase: MGG13_00090.
2) N6-(1,2-Dicarboxyethyl)-AMP => AMP. N6-(1,2-Dicarboxyethyl)-AMP <=> Fumarate + AMP (R01083, EC 4.3.2.2). Catalysed by adenylosuccinate lyase: purB (MGG13_09225).
3) AMP => ADP. ATP + AMP <=> 2 ADP (R00127, EC 2.7.4.3). Catalysed by adenylate kinase: MGG13_01215.
4) ADP => ATP. ATP + NDP <=> ADP + Nucleoside triphosphate (R00331, EC 2.7.4.6). Catalysed by nucleoside-diphosphate kinase: ndk.

## C1-unit interconversion, prokaryotes (module M00140, complete in this genome)
1) Tetrahydrofolate => 5,10-Methylenetetrahydrofolate. 5,10-Methylenetetrahydrofolate + Glycine + H2O <=> Tetrahydrofolate + L-Serine (R00945, EC 2.1.2.1). Catalysed by glycine hydroxymethyltransferase: MGG13_09955.
2) 5,10-Methylenetetrahydrofolate <=> 5,10-Methenyltetrahydrofolate. 5,10-Methylenetetrahydrofolate + NADP+ <=> 5,10-Methenyltetrahydrofolate + NADPH (R01220, EC 1.5.1.5). Catalysed by methylenetetrahydrofolate dehydrogenase (NADP+) / methenyltetrahydrofolate cyclohydrolase: folD (MGG13_04170).
3) 5,10-Methenyltetrahydrofolate <=> 10-Formyltetrahydrofolate. 5,10-Methenyltetrahydrofolate + H2O <=> 10-Formyltetrahydrofolate + H+ (R01655, EC 3.5.4.9). Catalysed by methylenetetrahydrofolate dehydrogenase (NADP+) / methenyltetrahydrofolate cyclohydrolase: folD.
4) 10-Formyltetrahydrofolate => Tetrahydrofolate. Tetrahydrofolate + Formate + ATP <=> ADP + Orthophosphate + 10-Formyltetrahydrofolate (R00943, EC 6.3.4.3). Catalysed by formate--tetrahydrofolate ligase: MGG13_08035.

## Lipoic acid biosynthesis, animals and bacteria, octanoyl-ACP => dihydrolipoyl-H => dihydrolipoyl-E2 (module M00883, complete in this genome)
1) Octanoyl-[acp] => [Glycine cleavage system H]-N6-octanoyl-L-lysine. Octanoyl-[acp] + Glycine cleavage system H <=> [Glycine cleavage system H]-N6-octanoyl-L-lysine + Acyl-carrier protein (R12428, EC 2.3.1.181). Catalysed by lipoyl(octanoyl) transferase: MGG13_06770.
2) [Glycine cleavage system H]-N6-octanoyl-L-lysine => Dihydrolipoylprotein. [Glycine cleavage system H]-N6-octanoyl-L-lysine + [Fe-S] cluster scaffold protein carrying a [4Fe-4S]2+ cluster + 2 S-Adenosyl-L-methionine + 2 Reduced [2Fe-2S] ferredoxin + 8 H+ <=> Dihydrolipoylprotein + [Fe-S] cluster scaffold protein + 2 Hydrogen sulfide + 4 Fe2+ + 2 L-Methionine + 2 5'-Deoxyadenosine + 2 Oxidized [2Fe-2S] ferredoxin (R12424, EC 2.8.1.8). Catalysed by lipoyl synthase: lipA (MGG13_03510).
3) Dihydrolipoylprotein => Enzyme N6-(dihydrolipoyl)lysine. Dihydrolipoylprotein + Lipoyl-carrier protein E2 <=> Glycine cleavage system H + Enzyme N6-(dihydrolipoyl)lysine (R12432, EC 2.3.1.204). Catalysed by lipoyl-[GcvH]:protein N-lipoyltransferase: MGG13_10350.

## Heme biosynthesis, plants and bacteria, glutamate => heme (module M00121, partly present)
1) L-Glutamate => L-Glutamyl-tRNA(Glu). tRNA(Glu) + L-Glutamate + ATP <=> L-Glutamyl-tRNA(Glu) + Diphosphate + AMP (R05578, EC 6.1.1.24). Catalysed by nondiscriminating glutamyl-tRNA synthetase: gltX (MGG13_10655).
2) L-Glutamyl-tRNA(Glu) => (S)-4-Amino-5-oxopentanoate. Reaction R04109 (hemA), as in step 1 of module M00926.
3) (S)-4-Amino-5-oxopentanoate => 5-Aminolevulinate. Reaction R02272 (hemL, MGG13_08925), as in step 2 of module M00926.
4) 5-Aminolevulinate => Porphobilinogen. Reaction R00036 (hemB), as in step 3 of module M00926.
5) Porphobilinogen => Hydroxymethylbilane. Reaction R00084 (hemC), as in step 4 of module M00926.
6) Hydroxymethylbilane => Uroporphyrinogen III. Reaction R03165 (MGG13_07520), as in step 5 of module M00926.
7) Uroporphyrinogen III => Coproporphyrinogen III. Reaction R03197 (hemE), as in step 6 of module M00926.
8) Coproporphyrinogen III => Protoporphyrinogen IX. Coproporphyrinogen III + 2 S-Adenosyl-L-methionine <=> Protoporphyrinogen IX + 2 CO2 + 2 L-Methionine + 2 5'-Deoxyadenosine (R06895, EC 1.3.98.3). Catalysed by oxygen-independent coproporphyrinogen III oxidase: MGG13_08635.
9) Protoporphyrinogen IX => Protoporphyrin. Protoporphyrinogen IX + 3 Oxygen <=> Protoporphyrin + 3 Hydrogen peroxide (R03222, EC 1.3.3.4). Catalysed by protoporphyrinogen/coproporphyrinogen III oxidase: MGG13_08565.
10) Protoporphyrin => Heme. Protoporphyrin + Fe2+ <=> Heme + 2 H+ (R00310, EC 4.98.1.1). Catalysed by protoporphyrin/coproporphyrin ferrochelatase: hemH.

## Pimeloyl-ACP biosynthesis, BioC-BioH pathway, malonyl-ACP => pimeloyl-ACP (module M00572, partly present)
1) Malonyl-[acyl-carrier protein] => Malonyl-[acp] methyl ester. Reaction R09543. No gene is listed for this step.
2) Malonyl-[acp] methyl ester => 3-Ketoglutaryl-[acp] methyl ester. Malonyl-[acp] methyl ester + Malonyl-[acyl-carrier protein] <=> 3-Ketoglutaryl-[acp] methyl ester + CO2 + Acyl-carrier protein (R10115, EC 2.3.1.179). Catalysed by 3-oxoacyl-[acyl-carrier-protein] synthase II: fabF (MGG13_03780).
3) 3-Ketoglutaryl-[acp] methyl ester => 3-Hydroxyglutaryl-[acp] methyl ester. 3-Ketoglutaryl-[acp] methyl ester + NADPH + H+ <=> 3-Hydroxyglutaryl-[acp] methyl ester + NADP+ (R10116, EC 1.1.1.100). Catalysed by 3-oxoacyl-[acyl-carrier protein] reductase: MGG13_02060, MGG13_02720, fabG (MGG13_04875), MGG13_05305.
4) 3-Hydroxyglutaryl-[acp] methyl ester => Enoylglutaryl-[acp] methyl ester. 3-Hydroxyglutaryl-[acp] methyl ester <=> Enoylglutaryl-[acp] methyl ester + H2O (R10117, EC 4.2.1.59). Catalysed by 3-hydroxyacyl-[acyl-carrier-protein] dehydratase: fabZ (MGG13_09880).
5) Enoylglutaryl-[acp] methyl ester => Glutaryl-[acp] methyl ester. Enoylglutaryl-[acp] methyl ester + NADPH + H+ <=> Glutaryl-[acp] methyl ester + NADP+ (R10118, EC 1.3.1.10). Catalysed by enoyl-[acyl-carrier protein] reductase I: fabI (MGG13_03880).
6) Glutaryl-[acp] methyl ester => 3-Ketopimeloyl-[acp] methyl ester. Glutaryl-[acp] methyl ester + Malonyl-[acyl-carrier protein] <=> 3-Ketopimeloyl-[acp] methyl ester + CO2 + Acyl-carrier protein (R10119, EC 2.3.1.179). Catalysed by 3-oxoacyl-[acyl-carrier-protein] synthase II: fabF.
7) 3-Ketopimeloyl-[acp] methyl ester => 3-Hydroxypimeloyl-[acp] methyl ester. 3-Ketopimeloyl-[acp] methyl ester + NADPH + H+ <=> 3-Hydroxypimeloyl-[acp] methyl ester + NADP+ (R10120, EC 1.1.1.100). Catalysed by 3-oxoacyl-[acyl-carrier protein] reductase: MGG13_02060, MGG13_02720, fabG, MGG13_05305.
8) 3-Hydroxypimeloyl-[acp] methyl ester => Enoylpimeloyl-[acp] methyl ester. 3-Hydroxypimeloyl-[acp] methyl ester <=> Enoylpimeloyl-[acp] methyl ester + H2O (R10121, EC 4.2.1.59). Catalysed by 3-hydroxyacyl-[acyl-carrier-protein] dehydratase: fabZ.
9) Enoylpimeloyl-[acp] methyl ester => Pimeloyl-[acyl-carrier protein] methyl ester. Enoylpimeloyl-[acp] methyl ester + NADPH + H+ <=> Pimeloyl-[acyl-carrier protein] methyl ester + NADP+ (R10122, EC 1.3.1.10). Catalysed by enoyl-[acyl-carrier protein] reductase I: fabI.
10) Pimeloyl-[acyl-carrier protein] methyl ester => Pimeloyl-[acyl-carrier protein]. Reaction R09725. No gene is listed for this step.

## Siroheme biosynthesis, glutamyl-tRNA => siroheme (module M00846, partly present)
1) L-Glutamyl-tRNA(Glu) => (S)-4-Amino-5-oxopentanoate. Reaction R04109 (hemA), as in step 1 of module M00926.
2) (S)-4-Amino-5-oxopentanoate => 5-Aminolevulinate. Reaction R02272 (hemL, MGG13_08925), as in step 2 of module M00926.
3) 5-Aminolevulinate => Porphobilinogen. Reaction R00036 (hemB), as in step 3 of module M00926.
4) Porphobilinogen => Hydroxymethylbilane. Reaction R00084 (hemC), as in step 4 of module M00926.
5) Hydroxymethylbilane => Uroporphyrinogen III. Reaction R03165 (MGG13_07520), as in step 5 of module M00926.
6) Uroporphyrinogen III => Precorrin 2. 2 S-Adenosyl-L-methionine + Uroporphyrinogen III <=> 2 S-Adenosyl-L-homocysteine + Precorrin 2 (R03194, EC 2.1.1.107). Catalysed by uroporphyrin-III C-methyltransferase: cobA (MGG13_07735).
7) Precorrin 2 => Sirohydrochlorin. Precorrin 2 + NAD+ <=> Sirohydrochlorin + NADH + H+ (R03947, EC 1.3.1.76). Catalysed by precorrin-2 dehydrogenase: MGG13_07750.
8) Sirohydrochlorin => Siroheme. Reaction R02864. No gene is listed for this step.

## Tetrahydrofolate biosynthesis, mediated by ribA and trpF, GTP => THF (module M00840, partly present)
1) GTP => 2,5-Diamino-6-(5-phospho-D-ribosylamino)pyrimidin-4(3H)-one. Reaction R00425 (ribB), as in step 1 of module M00125.
2) 2,5-Diamino-6-(5-phospho-D-ribosylamino)pyrimidin-4(3H)-one => Dihydroneopterin phosphate. Reaction R11072. No gene is listed for this step.
3) Dihydroneopterin phosphate => 7,8-Dihydroneopterin. Reaction R04621. No gene is listed for this step.
4) 7,8-Dihydroneopterin => 6-(Hydroxymethyl)-7,8-dihydropterin. 7,8-Dihydroneopterin <=> Glycolaldehyde + 6-(Hydroxymethyl)-7,8-dihydropterin (R03504, EC 4.1.2.25). Catalysed by 7,8-dihydroneopterin aldolase/epimerase/oxygenase: folB (MGG13_10810).
5) 6-(Hydroxymethyl)-7,8-dihydropterin => 6-Hydroxymethyl-7,8-dihydropterin diphosphate. ATP + 6-(Hydroxymethyl)-7,8-dihydropterin <=> AMP + 6-Hydroxymethyl-7,8-dihydropterin diphosphate (R03503, EC 2.7.6.3). Catalysed by 2-amino-4-hydroxy-6-hydroxymethyldihydropteridine diphosphokinase: folK (MGG13_10805).
6) From the product of step 4: 6-(Hydroxymethyl)-7,8-dihydropterin => Dihydropteroate. 6-(Hydroxymethyl)-7,8-dihydropterin + 4-Aminobenzoate <=> Dihydropteroate + H2O (R03066, EC 2.5.1.15). Catalysed by dihydropteroate synthase: folP (MGG13_10815).
7) From the product of step 5: 6-Hydroxymethyl-7,8-dihydropterin diphosphate => Dihydropteroate. 6-Hydroxymethyl-7,8-dihydropterin diphosphate + 4-Aminobenzoate <=> Diphosphate + Dihydropteroate (R03067, EC 2.5.1.15). Catalysed by dihydropteroate synthase: folP.
8) Dihydropteroate => Dihydrofolate. ATP + Dihydropteroate + L-Glutamate <=> ADP + Orthophosphate + Dihydrofolate (R02237, EC 6.3.2.12, 6.3.2.17). Catalysed by dihydrofolate synthase / folylpolyglutamate synthase: MGG13_07485.
9) Dihydrofolate <=> Tetrahydrofolate. Tetrahydrofolate + NAD+ <=> Dihydrofolate + NADH + H+ (R00936, EC 1.5.1.3). Catalysed by dihydrofolate reductase: MGG13_06230. Alternatively: Tetrahydrofolate + NADP+ <=> Dihydrofolate + NADPH + H+ (R00939, EC 1.5.1.3). Catalysed by dihydrofolate reductase: MGG13_06230.

## Thiamine biosynthesis, prokaryotes, AIR (+ DXP/glycine) => TMP/TPP (module M00895, partly present)
1) Sulfur-carrier protein => Adenylyl-[sulfur-carrier protein]. Sulfur-carrier protein + ATP <=> Adenylyl-[sulfur-carrier protein] + Diphosphate (R07459, EC 2.7.7.73). Catalysed by sulfur carrier protein ThiS adenylyltransferase: MGG13_00515.
2) Adenylyl-[sulfur-carrier protein] => Thiocarboxy-[sulfur-carrier protein]. [Enzyme]-S-sulfanylcysteine + Adenylyl-[sulfur-carrier protein] + Reduced acceptor <=> AMP + Thiocarboxy-[sulfur-carrier protein] + [Enzyme]-cysteine + Acceptor (R07461, EC 2.8.1.4). Catalysed by tRNA uracil 4-sulfurtransferase: thiI (MGG13_07950).
3) New starting compound: Glycine => Iminoglycine. Glycine + Oxygen <=> Iminoglycine + Hydrogen peroxide (R07463, EC 1.4.3.19). Catalysed by glycine oxidase: MGG13_00530.
4) 1-Deoxy-D-xylulose 5-phosphate + Iminoglycine + Thiocarboxy-[sulfur-carrier protein] => 2-[(2R,5Z)-2-Carboxy-4-methylthiazol-5(2H)-ylidene]ethyl phosphate. 1-Deoxy-D-xylulose 5-phosphate + Iminoglycine + Thiocarboxy-[sulfur-carrier protein] <=> 2-[(2R,5Z)-2-Carboxy-4-methylthiazol-5(2H)-ylidene]ethyl phosphate + Sulfur-carrier protein + 2 H2O (R10247, EC 2.8.1.10). Catalysed by thiazole synthase: MGG13_00520.
5) 2-[(2R,5Z)-2-Carboxy-4-methylthiazol-5(2H)-ylidene]ethyl phosphate <=> 2-(2-Carboxy-4-methylthiazol-5-yl)ethyl phosphate (R09977, EC 5.3.99.10). Catalysed by thiazole tautomerase (transcriptional regulator TenI): MGG13_00535.
6) New starting compound: Aminoimidazole ribotide => 4-Amino-2-methyl-5-(phosphooxymethyl)pyrimidine. Reaction R03472. No gene is listed for this step.
7) 4-Amino-2-methyl-5-(phosphooxymethyl)pyrimidine => 4-Amino-5-hydroxymethyl-2-methylpyrimidine diphosphate. ATP + 4-Amino-2-methyl-5-(phosphooxymethyl)pyrimidine <=> ADP + 4-Amino-5-hydroxymethyl-2-methylpyrimidine diphosphate (R04509, EC 2.7.4.7). Catalysed by hydroxymethylpyrimidine/phosphomethylpyrimidine kinase: thiD (MGG13_09850).
8) 4-Amino-5-hydroxymethyl-2-methylpyrimidine diphosphate + 2-(2-Carboxy-4-methylthiazol-5-yl)ethyl phosphate => Thiamin monophosphate. 4-Amino-5-hydroxymethyl-2-methylpyrimidine diphosphate + 2-(2-Carboxy-4-methylthiazol-5-yl)ethyl phosphate <=> Thiamin monophosphate + Diphosphate + CO2 (R10712, EC 2.5.1.3). Catalysed by thiamine-phosphate pyrophosphorylase: thiE (MGG13_09840).
9) Thiamin monophosphate => Thiamin diphosphate. Reaction R00617. No gene is listed for this step.

## De novo pyrimidine biosynthesis, glutamine (+ PRPP) => UMP (module M00051, partly present)
1) L-Glutamine => Carbamoyl phosphate. 2 ATP + L-Glutamine + HCO3- + H2O <=> 2 ADP + Orthophosphate + L-Glutamate + Carbamoyl phosphate (R00575, EC 6.3.5.5). Catalysed by carbamoyl-phosphate synthase large subunit: carB (MGG13_04655); carbamoyl-phosphate synthase small subunit: MGG13_04650.
2) Carbamoyl phosphate => N-Carbamoyl-L-aspartate. Carbamoyl phosphate + L-Aspartate <=> Orthophosphate + N-Carbamoyl-L-aspartate (R01397, EC 2.1.3.2). Catalysed by aspartate carbamoyltransferase catalytic subunit: MGG13_04640.
3) N-Carbamoyl-L-aspartate => (S)-Dihydroorotate. (S)-Dihydroorotate + H2O <=> N-Carbamoyl-L-aspartate (R01993, EC 3.5.2.3). Catalysed by dihydroorotase: MGG13_04645.
4) (S)-Dihydroorotate => Orotate. (S)-Dihydroorotate + NAD+ <=> Orotate + H+ + NADH (R01869, EC 1.3.1.14). Catalysed by dihydroorotate dehydrogenase electron transfer subunit: MGG13_04660; dihydroorotate dehydrogenase (NAD+) catalytic subunit: MGG13_04665.
5) Orotate + 5-Phospho-alpha-D-ribose 1-diphosphate => Orotidine 5'-phosphate. Orotidine 5'-phosphate + Diphosphate <=> Orotate + 5-Phospho-alpha-D-ribose 1-diphosphate (R01870, EC 2.4.2.10). Catalysed by orotate phosphoribosyltransferase: pyrE (MGG13_04675).
6) Orotidine 5'-phosphate => UMP. Orotidine 5'-phosphate <=> UMP + CO2 (R00965, EC 4.1.1.23). Catalysed by orotidine-5'-phosphate decarboxylase: pyrF (MGG13_04670).

## Further reactions
  2-Methoxy-6-all-trans-polyprenyl-1,4-benzoquinol => 5-Methoxy-2-methyl-3-(all-trans-polyprenyl)benzene-1,4-diol. S-Adenosyl-L-methionine + 2-Methoxy-6-all-trans-polyprenyl-1,4-benzoquinol <=> S-Adenosyl-L-homocysteine + 5-Methoxy-2-methyl-3-(all-trans-polyprenyl)benzene-1,4-diol (R09737, EC 2.1.1.201). Catalysed by demethylmenaquinone methyltransferase / 2-methoxy-6-polyprenyl-1,4-benzoquinol methylase: MGG13_06475.
  Nicotinate D-ribonucleotide => Deamino-NAD+. ATP + Nicotinate D-ribonucleotide <=> Diphosphate + Deamino-NAD+ (R03005, EC 2.7.7.18). Catalysed by nicotinate-nucleotide adenylyltransferase: nadD (MGG13_07145).
  Deamino-NAD+ => NAD+. ATP + Deamino-NAD+ + Ammonia <=> AMP + Diphosphate + NAD+ (R00189, EC 6.3.1.5). Catalysed by NAD+ synthase: nadE (MGG13_09240).
  D-Glucose 1-phosphate => UDP-glucose. UTP + D-Glucose 1-phosphate <=> Diphosphate + UDP-glucose (R00289, EC 2.7.7.9). Catalysed by UTP--glucose-1-phosphate uridylyltransferase: galU (MGG13_04040).
  Thiamine => Thiamin diphosphate. ATP + Thiamine <=> AMP + Thiamin diphosphate (R00619, EC 2.7.6.2). Catalysed by thiamine pyrophosphokinase: MGG13_04830.
  Dethiobiotin => Biotin. Dethiobiotin + Sulfur donor + 2 S-Adenosyl-L-methionine + 2 e- + 2 H+ <=> Biotin + 2 L-Methionine + 2 5'-Deoxyadenosine (R01078, EC 2.8.1.6). Catalysed by biotin synthase: bioB (MGG13_03550).
  3-Aminopropanal => beta-Alanine. 3-Aminopropanal + NAD+ + H2O <=> beta-Alanine + NADH + H+ (R00904, EC 1.2.1.3). Catalysed by aldehyde dehydrogenase (NAD+): MGG13_04920.
  [Lipoyl-carrier protein E2]-N6-octanoyl-L-lysine => Enzyme N6-(dihydrolipoyl)lysine. [Lipoyl-carrier protein E2]-N6-octanoyl-L-lysine + [Fe-S] cluster scaffold protein carrying a [4Fe-4S]2+ cluster + 2 S-Adenosyl-L-methionine + 2 Reduced [2Fe-2S] ferredoxin + 8 H+ <=> Enzyme N6-(dihydrolipoyl)lysine + [Fe-S] cluster scaffold protein + 2 Hydrogen sulfide + 4 Fe2+ + 2 L-Methionine + 2 5'-Deoxyadenosine + 2 Oxidized [2Fe-2S] ferredoxin (R12423, EC 2.8.1.8). Catalysed by lipoyl synthase: lipA.
  D-Ribose 5-phosphate + D-Glyceraldehyde 3-phosphate + L-Glutamine => Pyridoxal phosphate. D-Ribose 5-phosphate + D-Glyceraldehyde 3-phosphate + L-Glutamine <=> Pyridoxal phosphate + L-Glutamate + 3 H2O + Orthophosphate (R10089, EC 4.3.3.6). Catalysed by pyridoxal 5'-phosphate synthase pdxS subunit: pdxS (MGG13_10720); pyridoxal 5'-phosphate synthase pdxT subunit: pdxT (MGG13_10715).
  Chorismate => 4-Amino-4-deoxychorismate. Chorismate + L-Glutamine <=> 4-Amino-4-deoxychorismate + L-Glutamate (R01716, EC 2.6.1.85). Catalysed by para-aminobenzoate synthetase component II: MGG13_03020; para-aminobenzoate synthetase / 4-amino-4-deoxychorismate lyase: pabB (MGG13_03025).
  4-Amino-4-deoxychorismate => 4-Aminobenzoate. 4-Amino-4-deoxychorismate <=> 4-Aminobenzoate + Pyruvate (R05553, EC 4.1.3.38). Catalysed by para-aminobenzoate synthetase / 4-amino-4-deoxychorismate lyase: pabB.
  Heme => Heme O. Heme + H2O + trans,trans-Farnesyl diphosphate <=> Heme O + Diphosphate (R07411, EC 2.5.1.141). Catalysed by heme o synthase: cyoE (MGG13_04420).
  Heme O => Heme A. Heme O + H2O + 2 Acceptor <=> Heme A + 2 Reduced acceptor (R07412, EC 1.17.99.9). Catalysed by heme a synthase: MGG13_04415.
  GTP => 7,8-Dihydroneopterin 3'-triphosphate. GTP + H2O <=> 7,8-Dihydroneopterin 3'-triphosphate + Formate (R00424, EC 3.5.4.16). Catalysed by GTP cyclohydrolase IB: folE2 (MGG13_10425).
  7,8-Dihydroneopterin 3'-triphosphate => 6-Pyruvoyltetrahydropterin. 7,8-Dihydroneopterin 3'-triphosphate <=> 6-Pyruvoyltetrahydropterin + Triphosphate (R04286, EC 4.2.3.12). Catalysed by 6-pyruvoyltetrahydropterin/6-carboxytetrahydropterin synthase: MGG13_00600, queD (MGG13_03010).
  4-Methyl-5-(2-phosphooxyethyl)thiazole + 4-Amino-5-hydroxymethyl-2-methylpyrimidine diphosphate => Thiamin monophosphate. 4-Amino-5-hydroxymethyl-2-methylpyrimidine diphosphate + 4-Methyl-5-(2-phosphooxyethyl)thiazole <=> Diphosphate + Thiamin monophosphate (R03223, EC 2.5.1.3). Catalysed by thiamine-phosphate pyrophosphorylase: thiE.
  NAD+ => NADP+. ATP + NAD+ <=> ADP + NADP+ (R00104, EC 2.7.1.23). Catalysed by NAD+ kinase: MGG13_03865.
  Dihydrofolate <=> Folate. Dihydrofolate + NAD+ <=> Folate + NADH + H+ (R02235, EC 1.5.1.3). Catalysed by dihydrofolate reductase: MGG13_06230.
  Folate => Tetrahydrofolate. Tetrahydrofolate + 2 NAD+ <=> Folate + 2 NADH + 2 H+ (R00937, EC 1.5.1.3). Catalysed by dihydrofolate reductase: MGG13_06230.
  Tetrahydrofolate <=> THF-L-glutamate. ATP + Tetrahydrofolate + L-Glutamate <=> ADP + Orthophosphate + THF-L-glutamate (R00942, EC 6.3.2.17). Catalysed by dihydrofolate synthase / folylpolyglutamate synthase: MGG13_07485.
  Folate => Tetrahydrofolate. Tetrahydrofolate + 2 NADP+ <=> Folate + 2 NADPH + 2 H+ (R00940, EC 1.5.1.3). Catalysed by dihydrofolate reductase: MGG13_06230.
  Dihydrofolate <=> Folate. Dihydrofolate + NADP+ <=> Folate + NADPH + H+ (R02236, EC 1.5.1.3). Catalysed by dihydrofolate reductase: MGG13_06230.
  Thiamine => 5-(2-Hydroxyethyl)-4-methylthiazole + 4-Amino-5-hydroxymethyl-2-methylpyrimidine. Thiamine + H2O <=> 4-Amino-5-hydroxymethyl-2-methylpyrimidine + 5-(2-Hydroxyethyl)-4-methylthiazole + H+ (R02133, EC 3.5.99.2). Catalysed by thiaminase (transcriptional activator TenA): tenA (MGG13_00300), tenA (MGG13_09855).
  4-Amino-5-hydroxymethyl-2-methylpyrimidine => 4-Amino-2-methyl-5-(phosphooxymethyl)pyrimidine. ATP + 4-Amino-5-hydroxymethyl-2-methylpyrimidine <=> ADP + 4-Amino-2-methyl-5-(phosphooxymethyl)pyrimidine (R03471, EC 2.7.1.49). Catalysed by hydroxymethylpyrimidine/phosphomethylpyrimidine kinase: thiD.
  5-(2-Hydroxyethyl)-4-methylthiazole => 4-Methyl-5-(2-phosphooxyethyl)thiazole. ATP + 5-(2-Hydroxyethyl)-4-methylthiazole <=> ADP + 4-Methyl-5-(2-phosphooxyethyl)thiazole (R04448, EC 2.7.1.50). Catalysed by hydroxyethylthiazole kinase: thiM (MGG13_09845).
  Enzyme N6-(dihydrolipoyl)lysine <=> Enzyme N6-(lipoyl)lysine. Enzyme N6-(dihydrolipoyl)lysine + NAD+ <=> Enzyme N6-(lipoyl)lysine + NADH + H+ (R07618, EC 1.8.1.4). Catalysed by dihydrolipoyl dehydrogenase: lpdA (MGG13_00390), lpdA (MGG13_04320).
  Pyridoxal <=> Pyridoxal phosphate. ATP + Pyridoxal <=> ADP + Pyridoxal phosphate (R00174, EC 2.7.1.35). Catalysed by pyridoxine kinase: thiD (MGG13_10410).
  L-Methionine => S-Adenosyl-L-methionine. Orthophosphate + Diphosphate + S-Adenosyl-L-methionine <=> ATP + L-Methionine + H2O (R00177, EC 2.5.1.6). Catalysed by S-adenosylmethionine synthetase: metK (MGG13_08410).
  Nicotinate => Nicotinate D-ribonucleotide. Nicotinate D-ribonucleotide + Diphosphate + ADP + Orthophosphate <=> Nicotinate + 5-Phospho-alpha-D-ribose 1-diphosphate + ATP + H2O + H+ (R01724, EC 6.3.4.21). Catalysed by nicotinate phosphoribosyltransferase: MGG13_09245.
  Pyridoxine <=> Pyridoxine phosphate. ATP + Pyridoxine <=> ADP + Pyridoxine phosphate (R01909, EC 2.7.1.35). Catalysed by pyridoxine kinase: thiD.
  L-Cysteine => [Enzyme]-S-sulfanylcysteine. [Enzyme]-cysteine + L-Cysteine <=> [Enzyme]-S-sulfanylcysteine + L-Alanine (R07460, EC 2.8.1.7). Catalysed by cysteine desulfurase: MGG13_07275, MGG13_07955.
  Octanoic acid => [Lipoyl-carrier protein E2]-N6-octanoyl-L-lysine. ATP + Octanoic acid + Lipoyl-carrier protein E2 <=> [Lipoyl-carrier protein E2]-N6-octanoyl-L-lysine + AMP + Diphosphate (R12429, EC 6.3.1.20). Catalysed by lipoate---protein ligase: MGG13_08560.
  7,8-Dihydrobiopterin => Tetrahydrobiopterin. Tetrahydrobiopterin + NADP+ <=> 7,8-Dihydrobiopterin + NADPH + H+ (R11765, EC 1.5.1.3). Catalysed by dihydrofolate reductase: MGG13_06230.
  THF-polyglutamate <=> THF-polyglutamate. ATP + THF-polyglutamate(n) + L-Glutamate <=> ADP + Orthophosphate + THF-polyglutamate(n+1) (R04241, EC 6.3.2.17). Catalysed by dihydrofolate synthase / folylpolyglutamate synthase: MGG13_07485.

## Modules complete in this genome
  Riboflavin biosynthesis, plants and bacteria, GTP => riboflavin/FMN/FAD (M00125)
  Adenine ribonucleotide biosynthesis, IMP => ADP,ATP (M00049)
  Pyrimidine ribonucleotide biosynthesis, UMP => UDP/UTP,CDP/CTP (M00052)
  C1-unit interconversion, prokaryotes (M00140)
  Menaquinone biosynthesis, chorismate (+ polyprenyl-PP) => menaquinol (M00116)
  Pantothenate biosynthesis, valine/L-aspartate => pantothenate (M00119)
  Coenzyme A biosynthesis, pantothenate => CoA (M00120)
  Lipoic acid biosynthesis, animals and bacteria, octanoyl-ACP => dihydrolipoyl-H => dihydrolipoyl-E2 (M00883)
  Molybdenum cofactor biosynthesis, GTP => molybdenum cofactor (M00880)
  Heme biosynthesis, bacteria, glutamyl-tRNA => coproporphyrin III => heme (M00926)
  Pyridoxal phosphate biosynthesis, R5P + glyceraldehyde-3P + glutamine => pyridoxal-P (M00916)
